Cardiolipin Biosynthesis CL(i-12:0/13:0/i-14:0/17:0) (SMP0670014)

Organism: Rattus norvegicus
Category: Metabolite Pathway / Metabolic
Propagated by homology from SMP0228165

Summary
Cardiolipin (CL) is an important component of the inner mitochondrial membrane where it constitutes about 20% of the total lipid composition. It is essential for the optimal function of numerous enzymes that are involved in mitochondrial energy metabolism (Wikipedia). Cardiolipin biosynthesis occurs mainly in the mitochondria, but there also exists an alternative synthesis route for CDP-diacylglycerol that takes place in the endoplasmic reticulum. This second route may supplement this pathway. All membrane-localized enzymes are coloured dark green in the image. First, dihydroxyacetone phosphate (or glycerone phosphate) from glycolysis is used by the cytosolic enzyme glycerol-3-phosphate dehydrogenase [NAD(+)] to synthesize sn-glycerol 3-phosphate. Second, the mitochondrial outer membrane enzyme glycerol-3-phosphate acyltransferase esterifies an acyl-group to the sn-1 position of sn-glycerol 3-phosphate to form 1-acyl-sn-glycerol 3-phosphate (lysophosphatidic acid or LPA). Third, the enzyme 1-acyl-sn-glycerol-3-phosphate acyltransferase converts LPA into phosphatidic acid (PA or 1,2-diacyl-sn-glycerol 3-phosphate) by esterifying an acyl-group to the sn-2 position of the glycerol backbone. PA is then transferred to the inner mitochondrial membrane to continue cardiolipin synthesis. Fourth, magnesium-dependent phosphatidate cytidylyltransferase catalyzes the conversion of PA into CDP-diacylglycerol. Fifth, CDP-diacylglycerol--glycerol-3-phosphate 3-phosphatidyltransferase synthesizes phosphatidylglycerophosphate (PGP). Sixth, phosphatidylglycerophosphatase and protein-tyrosine phosphatase dephosphorylates PGP to form phosphatidylglycerol (PG). Last, cardiolipin synthase catalyzes the synthesis of cardiolipin by transferring a phosphatidyl group from a second CDP-diacylglycerol to PG. It requires a divalent metal cation cofactor.

References
PMID 15057822, PMID 22673903, PMID 15489334, PMID 15632090